Sphingolipid metabolism in Latilactobacillus sakei
Subsystem of Lactobacillus sakei strain RI-403 (Tjmoutinho/Lactobacillus), a genome-scale metabolic model of Latilactobacillus sakei. It holds 4 reactions and 3 genes.
The model file names no subsystems; reactions are grouped by the subsystem or pathway that their identifiers have in BiGG, VMH, KEGG or MetaCyc, so a group may be only a fragment of its pathway.

- H2O + LacCer ⇌ Galactose + Glucocerebroside in the cytosol. beta-D-Galactosyl-1,4-beta-D-glucosylceramide galactohydrolase (EC 3.2.1.23), encoded by 1599__SBML_DOT&SBML_DOT__peg_._1692.
- H2O + Digalactosylceramide ⇌ Galactose + Cerebroside in the cytosol. Digalactosylceramide galactohydrolase (EC 3.2.1.22), encoded by 1599__SBML_DOT&SBML_DOT__peg_._860.
- Neu5Ac + Cerebroside ⇌ H2O + GM4 in the cytosol. Acylneuraminyl hydrolase (EC 3.2.1.18), encoded by 1599__SBML_DOT&SBML_DOT__peg_._535.
- H2O + LacCer ⇌ beta D-Galactose + Glucocerebroside in the cytosol. beta-D-Galactosyl-1,4-beta-D-glucosylceramide galactohydrolase (EC 3.2.1.23), encoded by 1599__SBML_DOT&SBML_DOT__peg_._1692.